BF_BR_Cellulose (itsamit/BovineGut): Isoquinoline alkaloid biosynthesis
Organism: an organism or community that the file does not name
4 reactions and 2 genes.
The model file names no subsystems; reactions are grouped by the subsystem or pathway that their identifiers have in BiGG, VMH, KEGG or MetaCyc, so a group may be only a fragment of its pathway.

reaction | equation | compartment | EC | gene rule | PMID
rxn03208_c0br: S-adenosyl-L-methionine:(S)-coclaurine-N-methyltransferase | (S)-Coclaurine + S-Adenosyl-L-methionine ⇌ (S)-N-Methylcoclaurine + S-Adenosyl-homocysteine + H+ | c0br | 2.1.1.115, 2.1.1.140 | fig|6666666.1104739.peg.97 | -
rxn02642_c0br: (S)-Tetrahydrocolumbamine:oxigen oxidoreductase | Isocorypalmine + 2 O2 + H+ ⇌ Columbamine + 2 H2O2 | c0br | 1.3.3.8 | fig|6666666.1104739.peg.1616 | -
rxn13952_c0br: tetrahydropalmatine:oxygen oxidoreductase | Tetrahydropalmatine + 2 O2 + H+ ⇌ Palmatine + 2 H2O2 | c0br | 1.3.3.8 | fig|6666666.1104739.peg.1616 | -
rxn02067_c0br: (S)-Tetrahydroberberine:oxigen oxidoreductase | (S)-Canadine + 2 O2 + H+ ⇌ Berberine + 2 H2O2 | c0br | 1.3.3.8 | fig|6666666.1104739.peg.1616 | -

Genes: fig|6666666.1104739.peg.97, fig|6666666.1104739.peg.1616